One subsystem of EMBL GEMs Treponema medium ATCC 700293, a genome-scale metabolic model of Treponema medium ATCC 700293: 4 reactions and 4 genes.
The model file names no subsystems; reactions are grouped by the subsystem or pathway that their identifiers have in BiGG, VMH, KEGG or MetaCyc, so a group may be only a fragment of its pathway.

reaction | equation | compartment | EC | gene rule | PMID
DCMP deaminase | DCMP + H+ + H2O <-> DUMP + Ammonium | cytosol | 3.5.4.12 | WP_016523747.1 | -
Thymidylate synthase (FAD dependent) | DUMP + H+ + 5,10-Methylenetetrahydrofolate + NADPH -> DTMP + NADP+ + 5,6,7,8-Tetrahydrofolate | cytosol | 2.1.1.148 | WP_016522368.1 | -
Pyrimidine-nucleoside phosphorylase (cytosine) | Cytosine + Alpha-D-Ribose 1-phosphate -> Cytidine + Phosphate | cytosol | 2.4.2.2 | WP_016522523.1 | -
Uridine kinase (ITP:Uridine) | ITP + Uridine -> H+ + IDP + UMP | cytosol | 2.7.1.48 | WP_016524183.1 | -

Subsystem: Pyrimidine metabolism